One subsystem of Path2Models BMID000000140281, a genome-scale metabolic model of Thermocrinis albus (strain DSM 14484 / JCM 11386 / HI 11/12): 4 reactions and 1 gene.
The model assigns no subsystems; reactions are grouped by the KEGG pathway of their KEGG reaction, so a group may be only a fragment of its pathway. Arrows are two-way because the pipeline did not curate directions.

reaction | equation | compartment | EC | gene rule | PMID
L-3-Aminobutyryl-CoA ammonia-lyase | NH4(+) + crotonoyl-CoA(4-) <=> L-3-aminobutanoyl-CoA(3-) | intracellular | 4.3.1.14 | - | -
L-erythro-3,5-diaminohexanoate:NAD+ oxidoreductase (deaminating) | H(+) + NADH(2-) + NH4(+) + (5S)-5-amino-3-oxohexanoic acid zwitterion <=> (3S,5S)-3,5-diammoniohexanoate + H2O + NAD(+) | intracellular | 1.4.1.11, 1.4.1.- | - | -
(3S)-3,6-Diaminohexanoate 5,6-aminomutase | (3S)-3,6-diammoniohexanoate <=> (3S,5S)-3,5-diammoniohexanoate | intracellular | 5.4.3.3 | - | -
L-Lysine 2,3-aminomutase | L-lysinium(1+) <=> (3S)-3,6-diammoniohexanoate | intracellular | 5.4.3.2 | MetaCyc_GHKY_533_MONOMER | -

Subsystem: Lysine degradation